Lactobacillus plantarum strain Nizo1839 (Tjmoutinho/Lactobacillus): Vitamin B6 metabolism
Organism: Lactiplantibacillus plantarum
7 reactions and 4 genes.
The model file names no subsystems; reactions are grouped by the subsystem or pathway that their identifiers have in BiGG, VMH, KEGG or MetaCyc, so a group may be only a fragment of its pathway.

1. D-erythrose 4-phosphate:NAD+ oxidoreductase, EC 1.2.1.72
   H2O + NAD + D-Erythrose4-phosphate => NADH + 2 H+ + 4-Phosphoerythronate  (cytosol)
   Genes: 1590_._229_._peg_._316

2. ATP:pyridoxal 5'-phosphotransferase, EC 2.7.1.35
   ATP + Pyridoxal <=> ADP + Pyridoxal phosphate + H+  (cytosol)
   Genes: 1590_._229_._peg_._1673

3. O-Phospho-4-hydroxy-L-threonine phospho-lyase (adding water), EC 4.2.3.1
   H2O + 4-(Phosphonooxy)-threonine => Phosphate + 4-Hydroxy-L-threonine  (cytosol)
   Genes: 1590_._229_._peg_._2042

4. ATP:pyridoxine 5'-phosphotransferase, EC 2.7.1.-, 2.7.1.35
   ATP + Pyridoxol <=> ADP + H+ + Pyridoxine phosphate  (cytosol)
   Genes: 1590_._229_._peg_._1673

5. ATP:pyridoxal 5'-phosphotransferase, EC 2.7.1.35
   ATP + PM <=> ADP + H+ + Pyridoxamine phosphate  (cytosol)
   Genes: 1590_._229_._peg_._1673

6. O-Phospho-4-hydroxy-L-threonine:2-oxoglutarate aminotransferase, EC 2.6.1.52
   2-Oxoglutarate + 4-(Phosphonooxy)-threonine <=> L-Glutamate + 2-Oxo-3-hydroxy-4-phosphobutanoate  (cytosol)
   Genes: 1590_._229_._peg_._2305

7. Pyridoxal 5-phosphate synthase
   L-Glutamine + Glyceraldehyde3-phosphate + D-Ribulose5-phosphate => 3 H2O + Phosphate + Pyridoxal phosphate + L-Glutamate + H+  (cytosol)